Streptomycin biosynthesis in Gardnerella vaginalis
Subsystem of 2702.441 (emmamglass/bacterialvaginosis_interactions), a genome-scale metabolic model of Gardnerella vaginalis. It holds 6 reactions and 10 genes.
The model file names no subsystems; reactions are grouped by the subsystem or pathway that their identifiers have in BiGG, VMH, KEGG or MetaCyc, so a group may be only a fragment of its pathway.
The model names genes by KEGG entries, such as art:Arth_0580. These are probably homologs, not this organism's own genes.

reaction | equation | compartment | EC | gene rule | PMID
Hexokinase | D-Glucose + ATP <-> D-glucose-6-phosphate + ADP + H+ | cytosol | 2.7.1.1, 2.7.1.2 | art:Arth_0580 or gvg:HMPREF0421_20897 or pmo:Pmob_0855 or cth:Cthe_0390 or gvh:HMPREF9231_0053 | -
Dttp:Alpha-D-Glucose-1-Phosphate Thymidylyltransferase | TTP + Glucose-1-phosphate <-> PPi + dTDPglucose | cytosol | 2.7.7.24 | gvg:HMPREF0421_20399 | -
Dtdp-Glucose 4,6-Dehydratase | dTDPglucose -> H2O + dTDP-4-oxo-6-deoxy-D-glucose | cytosol | 4.2.1.46 | gvh:HMPREF9231_1155 | -
dTDP-4-dehydro-6-deoxy-D-glucose 3,5-epimerase | dTDP-4-oxo-6-deoxy-D-glucose <-> dTDP-4-oxo-L-rhamnose | cytosol | 5.1.3.13 | mhos:CXR34_13810 | -
1D-myo-inositol-3-phosphate lyase (isomerizing) | 6-O-phosphonato-alpha-D-glucopyranose -> Inositol 3-phosphate | cytosol | 5.5.1.4 | gvh:HMPREF9231_1287 | -
Myo-Inositol-1(Or 4)-Monophosphatase | Inositol 3-phosphate + H2O -> Phosphate + L-Inositol | cytosol | 3.1.3.25 | gvg:HMPREF0421_20796 | -

Genes: art:Arth_0580, gvg:HMPREF0421_20897, pmo:Pmob_0855, cth:Cthe_0390, gvh:HMPREF9231_0053, mhos:CXR34_13810, gvh:HMPREF9231_1155, gvg:HMPREF0421_20796, gvg:HMPREF0421_20399, gvh:HMPREF9231_1287